SRR9205691.asm1 (Gibbons-Lab/2021_microbiome_course_data): Galactose metabolism
Organism: an organism or community that the file does not name
4 reactions and 3 genes.
The model file names no subsystems; reactions are grouped by the subsystem or pathway that their identifiers have in BiGG, VMH, KEGG or MetaCyc, so a group may be only a fragment of its pathway.

- CTP + D-Tagatose 6-phosphate → CDP + H+ + D-Tagatose 1,6-biphosphate in the cytosol. CT6PT, encoded by k141_1_85.
- Beta D-Galactose → D-Galactose in the cytosol. Aldose 1-epimerase (galactose) (EC 5.1.3.3), encoded by k141_47_22.
- H2O + Raffinose → D-Galactose + Sucrose in the cytosol. Raffinose galactohydrolase (EC 3.2.1.22), encoded by k141_38_6.
- D-Tagatose 6-phosphate + UTP → H+ + D-Tagatose 1,6-biphosphate + UDP in the cytosol. UT6PT, encoded by k141_1_85.